Valine, leucine, and isoleucine metabolism in Saccharomyces cerevisiae S288C
Subsystem of iND750 (opencobra/m_model_collection), a genome-scale metabolic model of Saccharomyces cerevisiae S288C. It holds 19 reactions and 12 genes.
The model file names no subsystems; reactions are grouped by the subsystem or pathway that their identifiers have in BiGG, VMH, KEGG or MetaCyc, so a group may be only a fragment of its pathway.

reaction | equation | compartment | EC | gene rule | PMID
ACHBSm: 2-aceto-2-hydroxybutanoate synthase, mitochondrial | 2-Oxobutanoate + H+ + Pyruvate => (S)-2-Aceto-2-hydroxybutanoate + CO2 | mitochondria | 2.2.1.6 | ILV6 and ILV2 | -
KARA2im: ketol-acid reductoisomerase (2-Aceto-2-hydroxybutanoate), mitochondrial | (S)-2-Aceto-2-hydroxybutanoate + Nicotinamide adenine dinucleotide phosphate - reduced + H+ => Nicotinamide adenine dinucleotide phosphate + (R)-2,3-Dihydroxy-3-methylpentanoate | mitochondria | 1.1.1.86 | ILV5 | -
DHAD2m: dihydroxy-acid dehydratase (2,3-dihydroxy-3-methylpentanoate), mitochondrial | (R)-2,3-Dihydroxy-3-methylpentanoate => (S)-3-Methyl-2-oxopentanoate + H2O | mitochondria | 4.2.1.9 | ILV3 | -
ILETAm: isoleucine transaminase, mitochondrial | L-Isoleucine + 2-Oxoglutarate <=> (S)-3-Methyl-2-oxopentanoate + L-Glutamate | mitochondria | 2.6.1.42 | BAT1 | -
LEUTAm: leucine transaminase, mitochondrial | 2-Oxoglutarate + L-Leucine <=> 4-Methyl-2-oxopentanoate + L-Glutamate | mitochondria | 2.6.1.42, 2.6.1.6, 2.6.1.67 | BAT1 | -
ACLSm: acetolactate synthase, mitochondrial | H+ + 2 Pyruvate => (S)-2-Acetolactate + CO2 | mitochondria | 2.2.1.6 | ILV6 and ILV2 | -
KARA1im: acetohydroxy acid isomeroreductase, mitochondrial | Nicotinamide adenine dinucleotide phosphate - reduced + H+ + (S)-2-Acetolactate => (R)-2,3-Dihydroxy-3-methylbutanoate + Nicotinamide adenine dinucleotide phosphate | mitochondria | 1.1.1.383, 1.1.1.86 | ILV5 | -
DHAD1m: dihydroxy-acid dehydratase (2,3-dihydroxy-3-methylbutanoate), mitochondrial | (R)-2,3-Dihydroxy-3-methylbutanoate => H2O + 3-Methyl-2-oxobutanoate | mitochondria | 4.2.1.9 | ILV3 | -
IPPSm: 2-isopropylmalate synthase, mitochondrial | H2O + Acetyl-CoA + 3-Methyl-2-oxobutanoate => Coenzyme A + 3-Carboxy-3-hydroxy-4-methylpentanoate + H+ | mitochondria | 2.3.3.13 | LEU4 | -
ILETA: isoleucine transaminase | 2-Oxoglutarate + L-Isoleucine <=> L-Glutamate + (S)-3-Methyl-2-oxopentanoate | cytosol | 2.6.1.42 | BAT2 | -
LEUTA: leucine transaminase | L-Leucine + 2-Oxoglutarate <=> L-Glutamate + 4-Methyl-2-oxopentanoate | cytosol | 2.6.1.42, 2.6.1.6, 2.6.1.67 | BAT2 | -
VALTA: valine transaminase | 2-Oxoglutarate + L-Valine <=> L-Glutamate + 3-Methyl-2-oxobutanoate | cytosol | 2.6.1.42, 2.6.1.6 | BAT2 | -
IPPS: 2-isopropylmalate synthase | Acetyl-CoA + H2O + 3-Methyl-2-oxobutanoate => H+ + 3-Carboxy-3-hydroxy-4-methylpentanoate + Coenzyme A | cytosol | 2.3.3.13 | LEU9 or LEU4 | -
IPPMIb: 2-isopropylmalate hydratase | H2O + 2-Isopropylmaleate <=> 3-Carboxy-3-hydroxy-4-methylpentanoate | cytosol | 4.2.1.33 | LEU1 | -
IPMD: 3-isopropylmalate dehydrogenase | 3-Carboxy-2-hydroxy-4-methylpentanoate + Nicotinamide adenine dinucleotide => 3-Carboxy-4-methyl-2-oxopentanoate + H+ + Nicotinamide adenine dinucleotide - reduced | cytosol | 1.1.1.85 | LEU2 | -
OMCDC: 2-Oxo-4-methyl-3-carboxypentanoate decarboxylation | 3-Carboxy-4-methyl-2-oxopentanoate + H+ => CO2 + 4-Methyl-2-oxopentanoate | cytosol | 1.1.1.85 | BAT2 | -
IPPMIa: 3-isopropylmalate dehydratase | 3-Carboxy-2-hydroxy-4-methylpentanoate <=> H2O + 2-Isopropylmaleate | cytosol | 4.2.1.33 | LEU1 | -
OMCDCm: 2-oxo-4-methyl-3-carboxypentanoate decarboxylation | 3-Carboxy-4-methyl-2-oxopentanoate + H+ => 4-Methyl-2-oxopentanoate + CO2 | mitochondria | 1.1.1.85 | BAT1 | -
THRD_L: L-threonine deaminase | L-Threonine => 2-Oxobutanoate + Ammonium | cytosol | 4.3.1.19 | CHA1 or SRY1 | -